Fatty acid oxidation in Pseudomonas aeruginosa PAK
Subsystem of AGORA2 Pseudomonas aeruginosa PAK, a genome-scale metabolic model of Pseudomonas aeruginosa PAK, version 2.01. It holds 30 reactions and 35 genes.
Reactions are grouped by the subsystem they have in other AGORA2 strains.

1. acetyl-CoA C-acyltransferase (butanoyl-CoA) (r), EC 2.3.1.16
   Acetyl-CoA + Butanoyl-CoA <=> 3-Oxohexanoyl-CoA + CoA  (cytoplasm)
   Genes: Y880_RS17860 or Y880_RS13065 or Y880_RS22430 or Y880_RS12685 or Y880_RS15385 or Y880_RS07160 or Y880_RS05755 or Y880_RS16090 or Y880_RS17860 or Y880_RS12685 or Y880_RS05755 or Y880_RS22430 or WP_003087747.1 or Y880_RS13065 or Y880_RS15385 or Y880_RS01865

2. acetyl-CoA C-acyltransferase (hexanoyl-CoA) (r), EC 2.3.1.16
   Acetyl-CoA + Hexanoyl-CoA (n-C6:0CoA) <=> 3-Oxooctanoyl-CoA + CoA  (cytoplasm)
   Genes: Y880_RS05755 or Y880_RS07160 or Y880_RS12685 or Y880_RS15385 or Y880_RS22430 or Y880_RS13065 or Y880_RS17860

3. acetyl-CoA C-acyltransferase (octanoyl-CoA) (r), EC 2.3.1.16
   Acetyl-CoA + Octanoyl-CoA (n-C8:0CoA) <=> 3-Oxodecanoyl-CoA + CoA  (cytoplasm)
   Genes: Y880_RS07160 or Y880_RS05755 or Y880_RS17860 or Y880_RS22430 or Y880_RS13065 or Y880_RS12685 or Y880_RS15385

4. acetyl-CoA C-acyltransferase (decanoyl-CoA) (r), EC 2.3.1.16
   Acetyl-CoA + Decanoyl-CoA (n-C10:0CoA) <=> 3-Oxododecanoyl-CoA + CoA  (cytoplasm)
   Genes: Y880_RS05755 or Y880_RS07160 or Y880_RS12685 or Y880_RS15385 or Y880_RS17860 or Y880_RS13065 or Y880_RS22430

5. acetyl-CoA C-acyltransferase (dodecanoyl-CoA) (r), EC 2.3.1.16
   Acetyl-CoA + Dodecanoyl-CoA (n-C12:0CoA) <=> 3-Oxotetradecanoyl-CoA + CoA  (cytoplasm)
   Genes: Y880_RS05755 or Y880_RS07160 or Y880_RS15385 or Y880_RS12685 or Y880_RS22430 or Y880_RS13065 or Y880_RS17860

6. acetyl-CoA C-acyltransferase (tetradecanoyl-CoA) (r), EC 2.3.1.16
   Acetyl-CoA + Tetradecanoyl-CoA (n-C14:0CoA) <=> 3-oxopalmitoyl-CoA(4-) + CoA  (cytoplasm)
   Genes: Y880_RS07160 or Y880_RS05755 or Y880_RS17860 or Y880_RS13065 or Y880_RS22430 or Y880_RS12685 or Y880_RS15385

7. Acetyl Coenzyme A Carboxylase, EC 6.4.1.2
   Acetyl-CoA + ATP + Bicarbonate => ADP + H+ + Malonyl-CoA + phosphate  (cytoplasm)
   Genes: Y880_RS29160 or Y880_RS08065 or Y880_RS29155

8. Malonyl Coenzyme A-Acp Transacylase, EC 2.3.1.85
   acyl carrier protein + Malonyl-CoA <=> CoA + Malonyl-[acyl-carrier protein]  (cytoplasm)
   Genes: Y880_RS12830

9. Acylcoa Hydrolase, Cis, Cis-11, 14-Eicosadienoyl Coenzyme A
   cis,cis-11,14-eicosadienoyl-CoA + H2O => CoA + Cis,Cis-11,14-Eicosadienoic Acid + H+  (cytoplasm)
   Genes: Y880_RS16295 or WP_003113869.1

10. (13Z,16Z)-Docosadi-13,16-enoyl-CoA hydrolase
   (13Z,16Z)-Docosadi-13,16-enoyl-CoA + H2O <=> CoA + 13,16-Docosadienoic acid + 2 H+  (cytoplasm)
   Genes: WP_003113869.1 or Y880_RS16295

11. fatty-acyl-ACP hydrolase, EC 3.1.2.21
   H2O + Octanoyl-ACP (n-C8:0ACP) => acyl carrier protein + H+ + octanoate (n-C8:0)  (cytoplasm)
   Genes: Y880_RS16295 or WP_003113869.1

12. Acetyl Coenzyme A Acp Transacylase, EC 2.3.1.38
   acyl carrier protein + Acetyl-CoA <=> Acetyl-ACP + CoA  (cytoplasm)
   Genes: ((Y880_RS02255 or Y880_RS14485) and (Y880_RS12815 or Y880_RS24460)) or WP_003083017.1 or WP_003111059.1

13. fatty-acyl-ACP hydrolase
   Decanoyl-ACP (n-C10:0ACP) + H2O <=> acyl carrier protein + caprate + H+  (cytoplasm)
   Genes: WP_003113869.1 or Y880_RS16295

14. fatty-acid-CoA thioesterase (hexadecanoate), EC 3.1.2.2, 3.1.2.22
   H2O + Palmitoyl-CoA (n-C16:0CoA) => CoA + H+ + Hexadecanoate (n-C16:0)  (cytoplasm)
   Genes: WP_003117175.1

15. fatty-acid-CoA thioesterase (octadecanoate), EC 3.1.2.2
   H2O + Stearoyl-CoA (n-C18:0CoA) => CoA + H+ + octadecanoate (n-C18:0)  (cytoplasm)
   Genes: WP_003117175.1

16. fatty-acid-CoA thioesterase (octadecenoate)
   H2O + Octadecenoyl-CoA (n-C18:1CoA) => CoA + H+ + octadecenoate (n-C18:1)  (cytoplasm)
   Genes: WP_003117175.1

17. (3S)-3-Hydroxyacyl-CoA:NAD+ oxidoreductase
   (S)-3-Hydroxyacyl-CoA + NAD+ <=> 3-Oxoacyl-CoA + H+ + NADH  (cytoplasm)
   Genes: Y880_RS24535 or Y880_RS05760 or WP_016253086.1 or WP_003120429.1 or WP_003123194.1 or Y880_RS05185 or Y880_RS13070 or WP_016254020.1 or WP_003100703.1

18. (S)-3-Hydroxybutanoyl-CoA:NADP+ oxidoreductase
   3-Hydroxybutanoyl-CoA + NADP+ <=> Acetoacetyl-CoA + 2 H+ + NADPH  (cytoplasm)
   Genes: Y880_RS05185

19. Palmitoyl Coenzyme A Hydrolase, EC 3.1.2.2
   H2O + alpha-Linolenoyl-CoA => CoA + H+ + alpha-linolenate  (cytoplasm)
   Genes: WP_003117175.1

20. Palmitoyl Coenzyme A Hydrolase, EC 3.1.2.2
   H2O + timnodonyl coenzyme A => CoA + H+ + timnodonic acid C20:5, n-3  (cytoplasm)
   Genes: WP_003117175.1

21. Palmitoyl Coenzyme A Hydrolase, EC 3.1.2.2
   clupanodonyl CoA + H2O => clupanodonic acid + CoA + H+  (cytoplasm)
   Genes: WP_003113869.1 or Y880_RS16295

22. Palmitoyl Coenzyme A Hydrolase, EC 3.1.2.2
   cervonyl coenzyme A + H2O => CoA + cervonic acid, C22:6 n-3 + H+  (cytoplasm)
   Genes: WP_003117175.1

23. Palmitoyl Coenzyme A Hydrolase, EC 3.1.2.2
   11Z,14Z,17Z-Eicosatrienoyl Coenzyme A + H2O => 11,14,17-Eicosatrienoic acid + CoA + H+  (cytoplasm)
   Genes: WP_003113869.1 or Y880_RS16295

24. Palmitoyl Coenzyme A Hydrolase, EC 3.1.2.2
   H2O + linoleic coenzyme A => CoA + H+ + linoleate  (cytoplasm)
   Genes: WP_003117175.1

25. Palmitoyl Coenzyme A Hydrolase, EC 3.1.2.2
   H2O + gamma-linolenoyl-CoA(4-) => CoA + H+ + gamma-linolenate  (cytoplasm)
   Genes: WP_003117175.1

26. Palmitoyl Coenzyme A Hydrolase, EC 3.1.2.2
   dihomo-gamma-linolenyl coenzyme A + H2O => CoA + dihomo-gamma-linolenic acid (n-6) + H+  (cytoplasm)
   Genes: WP_003117175.1

27. Palmitoyl Coenzyme A Hydrolase, EC 3.1.2.2
   arachidonoyl-CoA(4-) + H2O => arachidonate + CoA + H+  (cytoplasm)
   Genes: WP_003117175.1

28. Palmitoyl Coenzyme A Hydrolase, EC 3.1.2.2
   adrenyl coenzyme A + H2O => adrenic acid + CoA + H+  (cytoplasm)
   Genes: Y880_RS16295 or WP_003113869.1

29. (9Z,11E,15Z)-(13S)-hydroperoxyoctadeca-9,11,15-trienoate 12,13-hydro-lyase [(9Z,15Z)-(13S)-12,13-epoxyoctadeca-9,11,15-trienoate... <Preview truncated at 128 characters>
   (9Z,11E,14Z)-(13S)-13-Hydroperoxyoctadeca-9,11,14-trienoic acid <=> (9Z,15Z)-(13S)-12,13-Epoxyoctadeca-9,11,15-trienoic acid + H2O  (cytoplasm)
   Genes: WP_016253770.1

30. Palmitoyl-CoA:retinol O-acyltransferase
   O2 + Palmitoyl-CoA (n-C16:0CoA) + All-trans-Retinol => Retinyl Palmitate + CoA + H2O  (cytoplasm)
   Genes: WP_003114221.1 or Y880_RS00920